Galactose metabolism in Enterococcus faecalis E1
Subsystem of AGORA2 Enterococcus faecalis E1, a genome-scale metabolic model of Enterococcus faecalis E1, version 2.01. It holds 10 reactions and 17 genes.

1. 6-phospho-beta-galactosidase (6PGALSZ), EC 3.2.1.85
   H2O + Lactose 6-phosphate <-> 6-Phospho-D-galactose + D-glucose  (cytosol)

2. 6-phospho-beta-galactosidase (6PGALSZ2i), EC 3.2.1.85
   H2O + Lactose 6-phosphate <-> 6-Phospho-D-galactose + beta D-glucose  (cytosol)
   Genes: UO5_RS06500
   MetaNetX MNXR59466

3. galactose-6-phosphate isomerase (GAL6PI), EC 5.3.1.26
   6-Phospho-D-galactose <-> D-Tagatose 6-phosphate  (cytosol)
   Genes: (UO5_RS06470 or UO5_RS12825) or (UO5_RS06475 or UO5_RS12820)
   MetaNetX MNXR55526

4. b-galactosidase (LACZ), EC 3.2.1.23
   H2O + Lactose -> D-Galactose + D-glucose  (cytosol)
   Genes: UO5_RS12725
   MetaNetX MNXR93705

5. Galactokinase (GALK), EC 2.7.1.6
   ATP + D-Galactose -> ADP + D-galactopyranose 1-phosphate + H+  (cytosol)
   Genes: UO5_RS09290
   MetaNetX MNXR32659

6. Galactose-1-Phosphate Uridylyltransferase (GALT), EC 2.7.7.10, 2.7.7.64
   D-galactopyranose 1-phosphate + H+ + UTP <-> Diphosphate + UDP-D-galactose(2-)  (cytosol)
   Genes: UO5_RS16140 or UO5_RS09300
   Rhea 14212; KEGG R00502; MetaNetX MNXR100014

7. UDPglucose 4-Epimerase (UDPG4E), EC 5.1.3.2
   UDPglucose <-> UDP-D-galactose(2-)  (cytosol)
   Genes: UO5_RS07125 or UO5_RS16145 or UO5_RS13930 or UO5_RS19225
   KEGG R00291; MetaNetX MNXR105057

8. UDPglucose-Hexose-1-Phosphate Uridylyltransferase (UGLT), EC 2.7.7.12
   D-galactopyranose 1-phosphate + UDPglucose <-> D-Glucose 1-phosphate + UDP-D-galactose(2-)  (cytosol)
   KEGG R00955; MetaNetX MNXR105090

9. UTP-Glucose-1-Phosphate Uridylyltransferase (GALU), EC 2.7.7.9
   D-Glucose 1-phosphate + H+ + UTP <-> Diphosphate + UDPglucose  (cytosol)
   Genes: UO5_RS12450
   MetaNetX MNXR69105

10. Tagatose-bisphosphate aldolase (TGBPA), EC 4.1.2.40
   D-Tagatose 1,6-biphosphate <-> Dihydroxyacetone phosphate + Glyceraldehyde 3-phosphate  (cytosol)
   Genes: UO5_RS07395 or UO5_RS06485 or UO5_RS12735
   MetaNetX MNXR51075